Terpenoid backbone biosynthesis in Latilactobacillus sakei
Subsystem of Latilactobacillus_sakei_ELA214391_testmultiplegenomes (TheMEMOLab/SalmonMicrobialGenomeAtlas_SMGA), a genome-scale metabolic model of Latilactobacillus sakei. It holds 10 reactions and 7 genes.
The model file names no subsystems; reactions are grouped by the subsystem or pathway that their identifiers have in BiGG, VMH, KEGG or MetaCyc, so a group may be only a fragment of its pathway.

1. Mevalonate NADP plus oxidoreductase CoA acylating, EC 1.1.1.34
   2 H+ + 2 NADPH + Hydroxymethylglutaryl CoA -> 2 NADP+ + CoA + mev_R  (cytosol)
   Genes: Latilactobacillus_sakei_ELA214391__testmultiplegenomes.RAST.CDS.1594

2. ATP R mevalonate 5 phosphotransferase, EC 2.7.1.36
   ATP + mev_R -> H+ + ADP + R 5 Phosphomevalonate  (cytosol)
   Genes: Latilactobacillus_sakei_ELA214391__testmultiplegenomes.RAST.CDS.969

3. ATP R 5 phosphomevalonate phosphotransferase, EC 2.7.4.2
   ATP + H+ + R 5 Phosphomevalonate -> ADP + R 5 Diphosphomevalonate  (cytosol)
   Genes: Latilactobacillus_sakei_ELA214391__testmultiplegenomes.RAST.CDS.967

4. ATP R 5 diphosphomevalonate carboxy lyase adding ATP isopentenyl diphosphate forming, EC 4.1.1.33
   ATP + R 5 Diphosphomevalonate -> ADP + Phosphate + CO2 + Isopentenyl diphosphate  (cytosol)
   Genes: Latilactobacillus_sakei_ELA214391__testmultiplegenomes.RAST.CDS.968

5. Isopentenyl diphosphate delta3 delta2 isomerase, EC 5.3.3.2
   Isopentenyl diphosphate <-> Dimethylallyl diphosphate  (cytosol)
   Genes: Latilactobacillus_sakei_ELA214391__testmultiplegenomes.RAST.CDS.966

6. GPPSYN RXN, EC 2.5.1.1
   Isopentenyl diphosphate + Dimethylallyl diphosphate -> H+ + Diphosphate + Geranyl diphosphate  (cytosol)
   Genes: unknown gene

7. Geranyl diphosphate isopentenyl diphosphate geranyltrans transferase, EC 2.5.1.10
   Isopentenyl diphosphate + Geranyl diphosphate -> H+ + Diphosphate + Farnesyl diphosphate  (cytosol)
   Genes: Latilactobacillus_sakei_ELA214391__testmultiplegenomes.RAST.CDS.746

8. 2E 6E farnesyl diphosphate isopentenyl diphosphate farnesyltranstransferase adding 4 isopentenyl units, EC 2.5.1.30
   4 Isopentenyl diphosphate + Farnesyl diphosphate -> 4 H+ + 4 Diphosphate + All-trans-Heptaprenyl diphosphate  (cytosol)
   Genes: unknown gene

9. 2E 6E farnesyl diphosphate isopentenyl diphosphate cistransferase adding 8 isopentenyl units, EC 2.5.1.31
   7 Isopentenyl diphosphate + Trans,trans,cis-Geranylgeranyl diphosphate -> 7 H+ + 7 Diphosphate + Undecaprenyl diphosphate  (cytosol)
   Genes: unknown gene

10. ATP 4 Cytidine 5 diphospho 2 C methyl D erythritol 2 phosphotransferase, EC 2.7.1.148
   ATP + 4-(cytidine 5'-diphospho)-2-C-methyl-D-erythritol -> H+ + ADP + 2-phospho-4-(cytidine 5'-diphospho)-2-C-methyl-D-erythritol  (cytosol)
   Genes: Latilactobacillus_sakei_ELA214391__testmultiplegenomes.RAST.CDS.1764

Genes: Latilactobacillus_sakei_ELA214391__testmultiplegenomes.RAST.CDS.968, Latilactobacillus_sakei_ELA214391__testmultiplegenomes.RAST.CDS.966, Latilactobacillus_sakei_ELA214391__testmultiplegenomes.RAST.CDS.746, Latilactobacillus_sakei_ELA214391__testmultiplegenomes.RAST.CDS.1594, Latilactobacillus_sakei_ELA214391__testmultiplegenomes.RAST.CDS.969, Latilactobacillus_sakei_ELA214391__testmultiplegenomes.RAST.CDS.967, Latilactobacillus_sakei_ELA214391__testmultiplegenomes.RAST.CDS.1764